Pyruvate metabolism in Kytococcus sedentarius DSM 20547
Subsystem of AGORA2 Kytococcus sedentarius DSM 20547, a genome-scale metabolic model of Kytococcus sedentarius DSM 20547, version 2.01. It holds 15 reactions and 19 genes.
Reactions are grouped by the subsystem they have in other AGORA2 strains.

1. aldehyde dehydrogenase (aminoacetaldehyde, nad[c]), EC 1.2.1.3
   Aminoacetaldehyde + H2O + NAD+ ⇌ Glycine + 2 H+ + NADH  (cytoplasm)
   Genes: g.1725.peg.1187 or g.1725.peg.2292 or g.1725.peg.997

2. Acetyl-CoA:carbon-dioxide ligase (ADP-forming), EC 6.4.1.2
   Acetyl-CoA + Carboxybiotin-carboxyl-carrier protein → Holocarboxylase (biotin covalent bound to Lys residue of apoC) + Malonyl-CoA  (cytoplasm)
   Genes: (g.1725.peg.2177 or g.1725.peg.2062) and (g.1725.peg.2062 or g.1725.peg.2177)

3. 2-Oxogluterate synthase, EC 1.2.4.2, 1.8.1.4, 2.3.1.61
   CO2 + NADH + Succinyl-CoA → 2-Oxoglutarate + CoA + NAD+  (cytoplasm)
   Genes: 478801.4.peg.2513

4. alcohol dehydrogenase (glycerol), EC 1.1.1.1
   D-Glyceraldehyde + H+ + NADH ⇌ Glycerol + NAD+  (cytoplasm)
   Genes: g.1725.peg.1394 or g.1725.peg.2428 or g.1725.peg.1337

5. Lactaldehyde Dehydrogenase, EC 1.2.1.22
   H2O + (S)-lactaldehyde + NAD+ → 2 H+ + L-lactate + NADH  (cytoplasm)
   Genes: g.1725.peg.1021

6. S lactate acetaldehyde lyase formate forming
   L-lactate → Acetaldehyde + Formate  (cytoplasm)
   Genes: g.1725.peg.2036

7. L-Lactate dehydrogenase, irreversible
   2 Ferricytochrome c + L-lactate → 2 Ferrocytochrome C + 2 H+ + Pyruvate  (cytoplasm)
   Genes: g.1725.peg.1328

8. L-Lactate dehydrogenase (ubiquinone), EC 1.1.2.3
   L-lactate + Ubiquinone-8 → Pyruvate + Ubiquinol-8  (cytoplasm)
   Genes: g.1725.peg.1328

9. L-Lactate dehydrogenase (menaquinone), EC 1.1.2.3
   L-lactate + Menaquinone 8 → Menaquinol 8 + Pyruvate  (cytoplasm)
   Genes: g.1725.peg.1328

10. Malic Enzyme (NADP), EC 1.1.1.40
   L-malate + NADP+ → CO2 + NADPH + Pyruvate  (cytoplasm)
   Genes: g.1725.peg.2114

11. phosphotransacetylase, EC 2.3.1.8
   Acetyl-CoA + phosphate ⇌ Acetyl phosphate + CoA  (cytoplasm)
   Genes: g.1725.peg.542

12. acetate kinase, EC 2.7.2.1
   Acetate + ATP ⇌ Acetyl phosphate + ADP  (cytoplasm)
   Genes: g.1725.peg.418

13. acylphosphatase (2), EC 3.6.1.7
   Acetyl phosphate + H2O → Acetate + H+ + phosphate  (cytoplasm)
   Genes: g.1725.peg.853

14. Hydroxyacylglutathione Hydrolase, EC 3.1.2.6
   H2O + (R)-S-lactoylglutathionate(1-) → Reduced glutathione + H+ + D-lactate  (cytoplasm)
   Genes: g.1725.peg.534 or g.1725.peg.1447

15. Lactoylglutathione Lyase, EC 4.4.1.5
   Reduced glutathione + methylglyoxal → (R)-S-lactoylglutathionate(1-)  (cytoplasm)
   Genes: g.1725.peg.1166

Genes: g.1725.peg.1187, g.1725.peg.2292, g.1725.peg.997, g.1725.peg.2177, g.1725.peg.2062, g.1725.peg.418, g.1725.peg.853, 478801.4.peg.2513, g.1725.peg.1394, g.1725.peg.2428, g.1725.peg.1337, g.1725.peg.534, g.1725.peg.1447, g.1725.peg.2036, g.1725.peg.1021, g.1725.peg.1166, g.1725.peg.1328, g.1725.peg.2114, g.1725.peg.542